Arnold2014_WT_Cntl_Loopless_Rmax (HAHerrmann/FluxSamplingCol0Fum2): biomass reaction
Organism: Arabidopsis thaliana
4 reactions.

1. Amino acid composition (Bio_AA)
   Histidine + Tyrosine + Glutamine + Valine + Aspartate + Threonine + Glycine + Asparagine + Isoleucine + Glutamate + Lysine + Leucine + Arginine + Alanine + Phenylalanine + Tryptophan + Methionine + Serine + Proline + Cysteine =>  (cytosol) Closed in the default model.

2. Carbon limiting biomass (Bio_CLim)
   29.8197 Histidine [cytosol] + 0.15305 GABA, 4-Aminobutyrate [cytosol] + 90.6841 Aspartate [cytosol] + 45.3982 Sucrose [cytosol] + 103.376 Glutamate [cytosol] + 14.6073 Ornithine [chloroplast] + 207.461 Alanine [cytosol] + 132.782 Serine [cytosol] + 14.7742 Fructose [cytosol] + 227.347 Starch, X+2 glucose units [chloroplast] + 27.9121 Cysteine [cytosol] + 1.30199 Succinate [mitochondrion] + 0.40366 2-Deoxycytidine 5-triphosphate [cytosol] + 92.8976 Lysine [cytosol] + 2.27742 Maltose [cytosol] + 33.8494 Glucose [cytosol] + 61.8204 Asparagine [cytosol] + 0.31189 Shikimate [chloroplast] + 0.61307 Uridine triphosphate [cytosol] + 142.422 Leucine [cytosol] + 15.0859 Tryptophan [cytosol] + 0.37141 2-Deoxyguanosine 5-triphosphate [cytosol] + 245.77 Glycine [cytosol] + 59.6508 Phenylalanine [cytosol] + 131.213 Valine [cytosol] + 125.429 Threonine [cytosol] + 96.8832 Proline [cytosol] + 0.69281 2-Deoxythymidine 5-triphosphate [cytosol] + 0.58559 ATP [cytosol] + 0.49638 Cytidine triphosphate [cytosol] + 363.883 Cellulose, 2 repeat units [cytosol] + 0.40478 Guanosine triphosphate [cytosol] + 30.3798 Methionine [cytosol] + 45.7267 Glutamine [cytosol] + 77.5839 Fumarate [mitochondrion] + 779.97 Malonyl-acyl-carrier-protein [chloroplast] + 5.53164 Urea [mitochondrion] + 80.5717 Isoleucine [cytosol] + 0.68091 2-Deoxyadenosine 5-triphosphate [cytosol] + 42.3346 Tyrosine [cytosol] + 1.15818 Trehalose [cytosol] + 38.112 Malate [mitochondrion] + 64.1977 Arginine [cytosol] => 779.97 Acyl-carrier protein [chloroplast] + 2673.89 H+, proton [chloroplast]

3. Nitrogen limiting biomass (Bio_NLim)
   50.5994 Histidine [cytosol] + 0.58323 GABA, 4-Aminobutyrate [cytosol] + 154.489 Aspartate [cytosol] + 87.0151 Sucrose [cytosol] + 176.895 Glutamate [cytosol] + 9.64682 Ornithine [chloroplast] + 351.016 Alanine [cytosol] + 224.023 Serine [cytosol] + 10.6691 Fructose [cytosol] + 335.543 Starch, X+2 glucose units [chloroplast] + 47.3624 Cysteine [cytosol] + 1.62992 Succinate [mitochondrion] + 0.42798 2-Deoxycytidine 5-triphosphate [cytosol] + 159.107 Lysine [cytosol] + 5.37965 Maltose [cytosol] + 23.5392 Glucose [cytosol] + 110.85 Asparagine [cytosol] + 0.19059 Shikimate [chloroplast] + 0.65 Uridine triphosphate [cytosol] + 241.743 Leucine [cytosol] + 26.6481 Tryptophan [cytosol] + 0.39378 2-Deoxyguanosine 5-triphosphate [cytosol] + 415.158 Glycine [cytosol] + 101.656 Phenylalanine [cytosol] + 222.618 Valine [cytosol] + 204.616 Threonine [cytosol] + 164.003 Proline [cytosol] + 0.73455 2-Deoxythymidine 5-triphosphate [cytosol] + 0.62086 ATP [cytosol] + 0.52628 Cytidine triphosphate [cytosol] + 363.883 Cellulose, 2 repeat units [cytosol] + 0.42916 Guanosine triphosphate [cytosol] + 51.8182 Methionine [cytosol] + 84.1204 Glutamine [cytosol] + 11.5874 Fumarate [mitochondrion] + 826.957 Malonyl-acyl-carrier-protein [chloroplast] + 10.3653 Urea [mitochondrion] + 136.842 Isoleucine [cytosol] + 0.72193 2-Deoxyadenosine 5-triphosphate [cytosol] + 71.7365 Tyrosine [cytosol] + 2.82436 Trehalose [cytosol] + 10.8986 Malate [mitochondrion] + 142.535 Arginine [cytosol] => 826.957 Acyl-carrier protein [chloroplast] + 5581.92 H+, proton [chloroplast] Closed in the default model.

4. Light limiting biomass (Bio_opt)
   33.2443 Histidine [cytosol] + 0.09401 GABA, 4-Aminobutyrate [cytosol] + 101.038 Aspartate [cytosol] + 30.6684 Sucrose [cytosol] + 116.394 Glutamate [cytosol] + 1.58654 Ornithine [chloroplast] + 230.671 Alanine [cytosol] + 147.499 Serine [cytosol] + 12.0349 Fructose [cytosol] + 294.862 Starch, X+2 glucose units [chloroplast] + 31.1176 Cysteine [cytosol] + 0.98709 Succinate [mitochondrion] + 0.40366 2-Deoxycytidine 5-triphosphate [cytosol] + 103.594 Lysine [cytosol] + 2.60958 Maltose [cytosol] + 18.4787 Glucose [cytosol] + 70.5431 Asparagine [cytosol] + 0.37924 Shikimate [chloroplast] + 0.61307 Uridine triphosphate [cytosol] + 158.771 Leucine [cytosol] + 16.871 Tryptophan [cytosol] + 0.37141 2-Deoxyguanosine 5-triphosphate [cytosol] + 273.483 Glycine [cytosol] + 66.6617 Phenylalanine [cytosol] + 146.269 Valine [cytosol] + 136.683 Threonine [cytosol] + 108.037 Proline [cytosol] + 0.69281 2-Deoxythymidine 5-triphosphate [cytosol] + 0.58559 ATP [cytosol] + 0.49638 Cytidine triphosphate [cytosol] + 363.883 Cellulose, 2 repeat units [cytosol] + 0.40478 Guanosine triphosphate [cytosol] + 33.615 Methionine [cytosol] + 51.2643 Glutamine [cytosol] + 67.2073 Fumarate [mitochondrion] + 779.97 Malonyl-acyl-carrier-protein [chloroplast] + 2.84043 Urea [mitochondrion] + 89.8269 Isoleucine [cytosol] + 0.68091 2-Deoxyadenosine 5-triphosphate [cytosol] + 47.0292 Tyrosine [cytosol] + 0.57736 Trehalose [cytosol] + 50.9964 Malate [mitochondrion] + 74.6825 Arginine [cytosol] => 779.97 Acyl-carrier protein [chloroplast] + 3125.54 H+, proton [chloroplast] Closed in the default model.